De Novo Triacylglycerol Biosynthesis TG(a-21:0/14:0/i-22:0) (SMP0106724, PW107765)

Organism: Rattus norvegicus
Category: Metabolic

Summary
A triglyceride (TG, triacylglycerol, TAG, or triacylglyceride) is an ester derived from glycerol and three fatty acids. Triglycerides are the main constituents of body fat in humans and other animals, as well as vegetable fat. They are also present in the blood to enable the bidirectional transference of adipose fat and blood glucose from the liver, and are a major component of human skin oils (Wikipedia). De novo biosynthesis of triglycerides is also known as the phosphatidic acid pathway, and it is mainly associated with the liver and adipose tissue. All membrane-localized enzymes are coloured dark green in the image. First, dihydroxyacetone phosphate (or glycerone phosphate) from glycolysis is used by the cytosolic enzyme glycerol-3-phosphate dehydrogenase [NAD(+)] to synthesize sn-glycerol 3-phosphate. Second, the mitochondrial outer membrane enzyme glycerol-3-phosphate acyltransferase esterifies an acyl-group to the sn-1 position of sn-glycerol 3-phosphate to form 1-acyl-sn-glycerol 3-phosphate (lysophosphatidic acid or LPA). The next three steps are localized to the endoplasmic reticulum membrane. The enzyme 1-acyl-sn-glycerol-3-phosphate acyltransferase converts LPA into phosphatidic acid (1,2-diacyl-sn-glycerol 3-phosphate) by esterifying an acyl-group to the sn-2 position of the glycerol backbone. Next, magnesium-dependent phosphatidate phosphatase catalyzes the conversion of phosphatidic acid into diacylglycerol. Last, the enzyme diacylglycerol O-acyltransferase synthesizes triacylglycerol from diacylglycerol and a fatty acyl-CoA.

Reactions and transport
1. NADH + Dihydroxyacetone phosphate + Hydrogen Ion => NAD + Glycerol 3-phosphate; catalyst: Glycerol-3-phosphate dehydrogenase [NAD(+)], cytoplasmic (Gpd1l)
2. Anteisoheneicosanoyl-CoA + Glycerol 3-phosphate => Coenzyme A + LPA(a-21:0/0:0); catalyst: Glycerol-3-phosphate acyltransferase 2, mitochondrial (Gpat2)
3. Transport: LPA(a-21:0/0:0) [Mitochondrial Outer Membrane] => LPA(a-21:0/0:0) [Endoplasmic Reticulum Membrane]
4. LPA(a-21:0/0:0) + Tetradecanoyl-CoA => Coenzyme A + PA(a-21:0/14:0); catalyst: 1-acylglycerol-3-phosphate O-acyltransferase 1
5. Water + PA(a-21:0/14:0) => DG(a-21:0/14:0/0:0) + Phosphate; catalyst: Lipin 2
6. DG(a-21:0/14:0/0:0) + Isodocosanoyl-CoA => Coenzyme A + TG(a-21:0/14:0/i-22:0); catalyst: Diacylglycerol O-acyltransferase (Dgat1)

Linked pathways
Glycolysis via Dihydroxyacetone phosphate

Proteins
Glycerol-3-phosphate dehydrogenase [NAD(+)] (Gpd1l, D3ZAP9); Glycerol-3-phosphate acyltransferase 2, mitochondrial (Gpat2, D3ZI76); 1-acylglycerol-3-phosphate O-acyltransferase 1; Lipin 2; Diacylglycerol O-acyltransferase 1 (Dgat1, Q9ERM3)

Metabolites
Anteisoheneicosanoyl-CoA; Coenzyme A; DG(a-21:0/14:0/0:0); Dihydroxyacetone phosphate; Glycerol 3-phosphate; Hydrogen Ion; Isodocosanoyl-CoA; LPA(a-21:0/0:0); NAD; NADH; PA(a-21:0/14:0); Phosphate; TG(a-21:0/14:0/i-22:0); Tetradecanoyl-CoA; Water